Sinorhizobium_meliloti_1021_SEED_model (Unsaif/metabolic_modelling_advancements): Alanine, aspartate and glutamate metabolism
Organism: Sinorhizobium meliloti 1021
16 reactions and 37 genes.
The model file names no subsystems; reactions are grouped by the subsystem or pathway that their identifiers have in BiGG, VMH, KEGG or MetaCyc, so a group may be only a fragment of its pathway.

- 2 H2O + NAD + 1-Pyrroline-5-carboxylate <-> H+ + NADH + L-Glutamate in the cytosol_0. L-1-Pyrroline-5-carboxylate:NAD+ oxidoreductase (EC 1.5.1.12), encoded by smc02181.
- ATP + NH3 + L-Glutamate -> H+ + Phosphate + L-Glutamine + ADP in the cytosol_0. L-Glutamate:ammonia ligase (ADP-forming) (EC 6.3.1.2), encoded by smc00948 or smb20745 or smc00762 or smc01594 or smc02352.
- D-fructose-6-phosphate + L-Glutamine <-> L-Glutamate + D-Glucosamine phosphate in the cytosol_0. L-Glutamine:D-fructose-6-phosphate aminotransferase (hexose (EC 2.6.1.16), encoded by sma0878 or smc00231.
- L-Aspartate + 2-Oxoglutarate <-> Oxaloacetate + L-Glutamate in the cytosol_0. L-Aspartate:2-oxoglutarate aminotransferase (EC 2.6.1.1), encoded by smc04326 or smc01578 or smc00294 or smc00387 or smc02262 or smb20039 or smc01969 or smc04386.
- NADP + 2 L-Glutamate <-> H+ + 2-Oxoglutarate + L-Glutamine + NADPH in the cytosol_0. L-Glutamate:NADP+ oxidoreductase (transaminating) (EC 1.4.1.13), encoded by (smc04026 or smc01814) and smc04028.
- GABA + 2-Oxoglutarate <-> 4-Oxobutanoate + L-Glutamate in the cytosol_0. 4-Aminobutanoate:2-oxoglutarate aminotransferase (EC 2.6.1.19), encoded by smb21186 or smb20423.
- H2O + NAD + L-Glutamate <-> H+ + NH3 + NADH + 2-Oxoglutarate in the cytosol_0. L-Glutamate:NAD+ oxidoreductase (deaminating) (EC 1.4.1.4), encoded by smc04085.
- H2O + NADP + L-Glutamate <-> NADPH + NH3 + 2-Oxoglutarate + H+ in the cytosol_0. L-Glutamate:NADP+ oxidoreductase (deaminating) (EC 1.4.1.4), encoded by sma0228.
- NADP + H2O + 4-Oxobutanoate -> 2 H+ + Succinate + NADPH in the cytosol_0. Succinate-semialdehyde:NADP+ oxidoreductase (EC 1.2.1.16), encoded by sma0260 or smb21185 or sma0805 or smc02780 or smb20424 or sma1848.
- H2O + L-Glutamine -> NH3 + L-Glutamate in the cytosol_0. L-Glutamine amidohydrolase (EC 6.3.5.5), encoded by smc00486.
- ATP + H2O + L-Aspartate + L-Glutamine -> AMP + L-Asparagine + PPi + L-Glutamate in the cytosol_0. L-aspartate:L-glutamine amido-ligase (AMP-forming) (EC 6.3.5.4), encoded by smb20652.
- L-Aspartate + H2O + O2 -> Oxaloacetate + NH3 + H2O2 in the cytosol_0. L-Aspartic acid:oxygen oxidoreductase (deaminating) (EC 1.4.3.16), encoded by smc02599.
- ATP + L-Aspartate + Citrulline <-> AMP + L-Argininosuccinate + PPi in the cytosol_0. L-Citrulline:L-aspartate ligase (AMP-forming) (EC 6.3.4.5), encoded by smc03826.
- L-Argininosuccinate <-> Fumarate + L-Arginine in the cytosol_0. N-(L-Argininosuccinate) arginie-lyase (EC 4.3.2.1), encoded by smc00725 or smb21094.
- Glyoxalate + L-Alanine <-> Pyruvate + Glycine in the cytosol_0. L-Alanine:glyoxylate aminotransferase (EC 2.6.1.44), encoded by sma1495 and sma1495.
- H2O + NAD + L-Alanine <-> H+ + Pyruvate + NH3 + NADH in the cytosol_0. L-Alanine:NAD+ oxidoreductase (deaminating) (EC 1.4.1.1), encoded by smc01169.

Genes: smc00725, smb21094, smc02181, smc00948, smb20745, smc00762, smc01594, smc02352, smc02599, sma0878, smc00231, smc04326, smc01578, smc00294, smc00387, smc02262, smb20039, smc01969, smc04386, smc03826, smc04026, smc01814, smc04028, sma1495, smc00486, sma0260, smb21185, sma0805, smc02780, smb20424, sma1848, smc01169, smb21186, smb20423, smc04085, smb20652, sma0228